One subsystem of eciSM966_batch (ecModels, model), a genome-scale metabolic model of an organism that the file does not name: 20 reactions and 8 genes.

1. Butanoyl-CoA:oxygen 2-oxidoreductase, EC 1.3.3.6, 1.3.99.3, 1.3.99.-
   butanoyl-CoA + FAD + H+ -> crotonoyl-CoA + FADH2  (cytoplasm)
   Genes: ACAD11 [KLMA_60029] or POX1 [KLMA_20263]

2. (S)-3-Hydroxybutanoyl-CoA hydro-lyase (reversible) (No1)
   crotonoyl-CoA + H2O + 7.1592e-07 prot_W0TJE4 -> (S)-3-hydroxybutanoyl-CoA  (cytoplasm)
   Genes: FOX2 [KLMA_70426]

3. (S)-3-Hydroxybutanoyl-CoA:NAD+ oxidoreductase (arm)
   (S)-3-hydroxybutanoyl-CoA + NAD -> pmet_r_0183  (cytoplasm)
   Genes: FOX2 [KLMA_70426] or KLMA_30357

4. (S)-3-Hydroxybutanoyl-CoA:NAD+ oxidoreductase (No1)
   pmet_r_0183 + 7.1592e-07 prot_W0TJE4 -> acetoacetyl-CoA + H+ + NADH  (cytoplasm)
   Genes: FOX2 [KLMA_70426]

5. Acetyl-CoA:acetyl-CoA C-acetyltransferase (reversible) (No1)
   acetoacetyl-CoA + CoA + 5.5556e-11 prot_W0THR7 -> 2 acetyl-CoA  (cytoplasm)
   Genes: ERG10 [KLMA_60383]

6. Acetyl-CoA:acetyl-CoA C-acetyltransferase (No1)
   2 acetyl-CoA + 3.0864e-07 prot_W0THR7 -> acetoacetyl-CoA + CoA  (cytoplasm)
   Genes: ERG10 [KLMA_60383]

7. (S)-3-Hydroxybutanoyl-CoA:NAD+ oxidoreductase (reversible) (arm)
   acetoacetyl-CoA + H+ + NADH -> pmet_r_0183_REV  (cytoplasm)
   Genes: FOX2 [KLMA_70426] or KLMA_30357

8. (S)-3-Hydroxybutanoyl-CoA:NAD+ oxidoreductase (reversible) (No1)
   7.1592e-07 prot_W0TJE4 + pmet_r_0183_REV -> (S)-3-hydroxybutanoyl-CoA + NAD  (cytoplasm)
   Genes: FOX2 [KLMA_70426]

9. (S)-3-Hydroxybutanoyl-CoA hydro-lyase (No1)
   (S)-3-hydroxybutanoyl-CoA + 7.1592e-07 prot_W0TJE4 -> crotonoyl-CoA + H2O  (cytoplasm)
   Genes: FOX2 [KLMA_70426]

10. (S)-3-Hydroxybutanoyl-CoA:NAD+ oxidoreductase (reversible) (No2)
   2.3641e-06 prot_W0T7P9 + pmet_r_0183_REV -> (S)-3-hydroxybutanoyl-CoA + NAD  (cytoplasm)
   Genes: KLMA_30357

11. (S)-3-Hydroxybutanoyl-CoA:NAD+ oxidoreductase (No2)
   pmet_r_0183 + 1.8519e-05 prot_W0T7P9 -> acetoacetyl-CoA + H+ + NADH  (cytoplasm)
   Genes: KLMA_30357

12. Octanoyl-CoA:oxygen 2-oxidoreductase, EC 1.3.3.6, 1.3.99.3, 1.3.99.13, 1.3.99.-
   FAD + H+ + octanoyl-CoA -> FADH2 + trans-oct-2-enoyl-CoA  (cytoplasm)
   Genes: ACAD11 [KLMA_60029] or POX1 [KLMA_20263]

13. Lauroyl-CoA:(acceptor) 2,3-oxidoreductase, EC 1.3.3.6, 1.3.99.3, 1.3.99.13, 1.3.99.-
   FAD + H+ + lauroyl-CoA -> FADH2 + trans-dodec-2-enoyl-CoA  (cytoplasm)
   Genes: ACAD11 [KLMA_60029] or POX1 [KLMA_20263]

14. Tetradecanoyl-CoA:(acceptor) 2,3-oxidoreductase, EC 1.3.3.6, 1.3.99.3, 1.3.99.13, 1.3.99.-
   FAD + H+ + myristoyl-CoA -> FADH2 + trans-tetradec-2-enoyl-CoA  (cytoplasm)
   Genes: ACAD11 [KLMA_60029] or POX1 [KLMA_20263]

15. Hexanoyl-CoA:(acceptor) 2,3-oxidoreductase, EC 1.3.3.6, 1.3.99.3, 1.3.99.13, 1.3.99.-
   FAD + H+ + hexanoyl-CoA -> FADH2 + trans-hex-2-enoyl-CoA  (cytoplasm)
   Genes: ACAD11 [KLMA_60029] or POX1 [KLMA_20263]

16. Decanoyl-CoA:(acceptor) 2,3-oxidoreductase, EC 1.3.3.6, 1.3.99.3, 1.3.99.13, 1.3.99.-
   decanoyl-CoA + FAD + H+ -> FADH2 + trans-dec-2-enoyl-CoA  (cytoplasm)
   Genes: ACAD11 [KLMA_60029] or POX1 [KLMA_20263]

17. Palmitoyl-CoA:oxygen 2-oxidoreductase, EC 1.3.3.6, 1.3.99.3, 1.3.99.13, 1.3.99.-
   FAD + H+ + palmitoyl-CoA -> FADH2 + hexadec-2-enoyl-CoA  (cytoplasm)
   Genes: ACAD11 [KLMA_60029] or POX1 [KLMA_20263]

18. Palmitate:CoA ligase (AMP-forming), EC 6.2.1.3
   ATP + CoA + palmitate -> AMP + diphosphate + palmitoyl-CoA  (cytoplasm)
   Genes: FAA1 [KLMA_30088] or FAA2 [KLMA_70312]

19. Palmitaldehyde:NAD+ oxidoreductase, EC 1.2.1.48
   H2O + hexadecanal + NAD -> 2 H+ + NADH + palmitate  (cytoplasm)
   Genes: HFD1 [KLMA_30107]

20. Palmitaldehyde:NAD+ oxidoreductase (reversible), EC 1.2.1.48
   2 H+ + NADH + palmitate -> H2O + hexadecanal + NAD  (cytoplasm)
   Genes: HFD1 [KLMA_30107]

Genes: ACAD11, POX1, FAA1, FAA2, HFD1, ERG10, FOX2, KLMA_30357

Subsystem: Fatty acid metabolism